AGORA2 Bifidobacterium animalis lactis CNCM I 2494: Pyrimidine synthesis
Organism: Bifidobacterium animalis lactis CNCM I 2494
10 reactions and 15 genes.

reaction | equation | compartment | EC | gene rule | PMID
Carbamoyl-Phosphate Synthase (Glutamine-Hydrolysing) | 2 ATP + L-glutamine + H2O + Bicarbonate => 2 ADP + Carbamoyl phosphate + L-glutamate + 2 H+ + phosphate | cytosol | 6.3.5.5 | 1042403.6.peg.641 and 1042403.6.peg.642 | -
aspartate carbamoyltransferase | L-aspartate + Carbamoyl phosphate => N-Carbamoyl-L-aspartate + H+ + phosphate | cytosol | 2.1.3.2 | 1042403.6.peg.887 | -
Dihydroorotase | (S)-dihydroorotate + H2O <=> N-Carbamoyl-L-aspartate + H+ | cytosol | 3.5.2.3 | 1042403.6.peg.885 | -
CTP Synthase (Glutamine) | ATP + L-glutamine + H2O + UTP => ADP + CTP + L-glutamate + 2 H+ + phosphate | cytosol | 6.3.4.2 | 1042403.6.peg.927 | -
dihydoorotic acid dehydrogenase (quinone8) | (S)-dihydroorotate + Ubiquinone-8 => Orotate + Ubiquinol-8 | cytosol | 1.3.5.2 | 1042403.6.peg.1368 or (1042403.6.peg.883 and 1042403.6.peg.882) | -
Orotidine-5-phosphate pyrophosphate phosphoribosyltransferase | Orotate + 5-Phospho-alpha-D-ribose 1-diphosphate => Orotidine 5-phosphate + Diphosphate | cytosol | 2.4.2.10 | 1042403.6.peg.881 | -
Orotidine-5-Phosphate Decarboxylase | H+ + Orotidine 5-phosphate => CO2 + UMP | cytosol | 4.1.1.23 | 1042403.6.peg.643 or 1042403.6.peg.884 | -
dihydroorotic acid (menaquinone-8) | (S)-dihydroorotate + Menaquinone 8 => Menaquinol 8 + Orotate | cytosol | 1.3.5.2 | 1042403.6.peg.1368 or (1042403.6.peg.882 and 1042403.6.peg.883) | -
(S)-Dihydroorotateoxygen oxidoreductase | (S)-dihydroorotate + O2 => Hydrogen peroxide + Orotate | cytosol | 1.3.3.1 | 1042403.6.peg.1368 or (1042403.6.peg.883 and 1042403.6.peg.882) | -
yUMP synthetase | alpha-D-Ribose 5-phosphate + uracil <=> H2O + Pseudouridine 5-phosphate | cytosol | 4.2.1.70 | (1042403.6.peg.424 and 1042403.6.peg.429) or (1042403.6.peg.1243 and 1042403.6.peg.822) | -